Geraniol degradation in Edwardsiella tarda C07-087
Subsystem of Path2Models BMID000000142259, a genome-scale metabolic model of Edwardsiella tarda C07-087. It holds 1 reaction and 1 gene.
The model assigns no subsystems; reactions are grouped by the KEGG pathway of their KEGG reaction, so a group may be only a fragment of its pathway. Arrows are two-way because the pipeline did not curate directions.

reaction | equation | compartment | EC | gene rule | PMID
MNXR56735_i: 3-hydroxy-3-(4-methylpent-3-en-1-yl)glutaryl-CoA acetate-lyase (7-methyl-3-oxooct-6-enoyl-CoA-forming) | 4 H(+) + acetate + 7-methyl-3-oxooct-6-enoyl-CoA OK ⇌ 4 H(+) + 3-hydroxy-3-(4-methylpent-3-en-1-yl)glutaryl-CoA(5-) | intracellular | 4.1.3.26, 4.1.3.4 | ETAC_09305 | -